One subsystem of AGORA2 Enterococcus faecalis Merz89, a genome-scale metabolic model of Enterococcus faecalis Merz89, version 2.01: 180 reactions and 124 genes.

- ATP + H2O => ADP + H+ + phosphate in the cytosol. Demand for ATP, Cytosolic, no gene assigned.
- => DNA replication in the cytosol. DNA replication, encoded by (WU3_RS17615 or WU3_RS11255 or WU3_RS04900) and WU3_RS05950 and (WU3_RS13515 or WU3_RS18485 or WU3_RS13880 or WU3_RS18520) and WU3_RS09220 and WU3_RS05890 and WU3_RS06255 and WU3_RS16870 and WU3_RS13845 and WU3_RS06410 and WU3_RS10580 and WU3_RS10490 and WU3_RS16865 and WU3_RS13865 and WU3_RS06250 and WU3_RS12605 and WU3_RS13870 and WU3_RS05810 and WU3_RS05895 and unknown genes and WU3_RS12475 and WU3_RS18420 and WU3_RS13850.
- => Protein biosynthesis in the cytosol. Protein biosynthesis, encoded by WU3_RS13040 and WU3_RS14700 and WU3_RS14655 and WU3_RS12595 and WU3_RS13885 and (WU3_RS10920 or WU3_RS0103510 or WU3_RS12955 or WU3_RS10340) and WU3_RS16885 and WU3_RS14670 and WU3_RS14675 and WU3_RS10270 and WU3_RS17840 and WU3_RS16880 and WU3_RS08855 and WU3_RS04120 and WU3_RS14900 and WU3_RS13875 and WU3_RS14690 and WU3_RS14585 and WU3_RS04115 and WU3_RS14740 and WU3_RS04390 and WU3_RS14925 and WU3_RS14650 and WU3_RS09335 and (WU3_RS18440 or WU3_RS16270 or WU3_RS07310 or WU3_RS16040) and WU3_RS18060 and (WU3_RS10090 or WU3_RS08670) and WU3_RS14665 and WU3_RS07705 and WU3_RS10930 and WU3_RS17765 and WU3_RS05440 and WU3_RS12355 and WU3_RS14060 and WU3_RS16890 and WU3_RS14705 and WU3_RS14590 and WU3_RS06630 and WU3_RS12330 and WU3_RS09075 and (WU3_RS14305 or WU3_RS13555) and (WU3_RS16265 or WU3_RS14685 or WU3_RS12950) and WU3_RS14695 and WU3_RS14735 and WU3_RS14715 and WU3_RS14630 and WU3_RS07385 and WU3_RS10280 and WU3_RS14745 and WU3_RS13035 and WU3_RS17770 and WU3_RS14635 and (WU3_RS16410 or WU3_RS06840) and WU3_RS14050 and WU3_RS14625 and WU3_RS14660 and WU3_RS13840 and WU3_RS12560 and WU3_RS14755 and WU3_RS11505 and WU3_RS14640 and WU3_RS13895 and WU3_RS09035 and WU3_RS14645 and WU3_RS07710 and WU3_RS09000 and WU3_RS14615 and WU3_RS09205 and WU3_RS14680 and WU3_RS18050 and unknown gene and WU3_RS17245 and WU3_RS10275 and WU3_RS18220 and WU3_RS09030 and WU3_RS14710 and WU3_RS14620.
- => RNA transcription in the cytosol. RNA transcription, encoded by WU3_RS12480 and WU3_RS14750 and WU3_RS05985 and WU3_RS13065 and WU3_RS05815 and WU3_RS13070 and WU3_RS04475 and unknown gene and WU3_RS07390 and WU3_RS13835 and WU3_RS04480 and WU3_RS04850 and unknown gene.
Boundary reactions, cytosol, leaves the system: 2-(Hydroxymethyl)phenol; 4-Hydroxy-benzyl alcohol; 5-deoxyribose; 5-Methylthio-D-ribose; glycolaldehyde; Hydroquinone; Sodium; teichuronic acid (GlcA + GalNac, 45 repeating unit).
Boundary reactions, cytosol, both ways: 4,5-dihydroxy-2,3-pentanedione; Produced biomass; Peptidoglycan polymer (n-1 subunits).
Boundary reactions, extracellular space, both ways: 1,5-Diaminopentane; 2-Oxobutanoate; L-dopa; 4-Aminobenzoate; 4-Amino-5-hydroxymethyl-2-methylpyrimidine; 5-Fluorouracil; 5-Methyltetrahydrofolate; 7-Aminoclonazepam; Acetate; Acetaldehyde; N-acetyl-D-glucosamine; (R)-Acetoin; Adenine; Adenosine; Adenosylcobalamin; L-alanine; L-alanyl-L-aspartate; L-alanyl-L-glutamine; L-alanyl-L-glutamate; L-alanylglycine; L-alanyl-L-histidine; L-alanyl-L-leucine; L-alanyl-L-threonine; Allantoin; 7-Amino Nitrozepam; L-arabinose; Arbutin; L-arginine; Arsenobetaine; L-asparagine; L-aspartate; Biotin; calcium(2+); Cob(I)alamin; Cob(II)alamin; Cadmium; cellobiose; L-cysteinylglycine; Chloramphenicol; Choline; Choline sulfate; Citrate; Chloride; Carbon dioxide; Co2+; L-Carnitine; cytosine; crotonobetaine; Cu2+; L-cysteine; Clonazepam; Gemcitabine; 2,2-Difluorodeoxyuridine; Dopamine; 2-deoxy-D-ribose; Ethanolamine; Ethanol; 5-Fluorocytosine; Fe2+; Fe3+; Ferrichrome; Folate; Formate; D-Fructose; D-Galactose; galactitol; D-Glucosamine; gamma-butyrobetaine; D-glucose; D-gluconate; L-glutamine; L-glutamate; Glycine; Glycyl-L-asparagine; Glycyl-L-aspartate; glycine betaine; Glycerol; Gly-Cys; Glycyl-L-glutamine; Glycyl-L-glutamate; Glycylleucine; Glycyl-L-methionine; Glycylphenylalanine; Glycylproline; Glycyl-L-tyrosine; Guanine; proton; Water; Hydrogen sulfide; Hg2+; L-histidine; Hypoxanthine; L-isoleucine; potassium; Kestose (2 fru, 1 glc inulin-type fructo-oligosaccharide); Kestopentaose (4 fru, 1 glc inulin-type fructo-oligosaccharide); Kestotetraose (3 fru, 1 glc inulin-type fructo-oligosaccharide); L-lactate; Lactulose; Lactose; L-leucine; L-lysine; L-malate; Maltose; Maltohexaose; maltotriose; D-Mannose; D-Methionine; L-methionine; L-methionyl-L-alanine; L-methionine-R-sulfoxide; L-Methionine Sulfoxide; magnesium; Mn2+; D-Mannitol; Menaquinone 7; Menaquinone 8; Sodium; Nicotinate; Nitrosochloramphenicol; Ammonium; NMN; Nitrite; Nitrate; Nitrazepam, Benzalin, Neozepam; O2; Ornithine; Lead; L-phenylalanine; Protoheme; hydrogenphosphate; (R)-Pantothenate; Diphosphate; L-proline; Putrescine; Pyridoxamine; Pyridoxal; Pyridoxine; Pyruvate; Ubiquinone-8; R406; R788 (Fostamatinib); D-ribose; Riboflavin; Salicin; D-glucitol; L-serine; sulfate; Spermidine; Succinate.
Boundary reactions, extracellular space, both ways: Sucrose; 5,6,7,8-Tetrahydrofolate; Thiamin; L-threonine; trimethylamine; Trimethylamine N-oxide; Trehalose; L-tryptophan; Tyramine; L-tyrosine; uracil; Urea; L-valine; Xanthine; Zinc.

Subsystem: Exchange/demand reaction